The Consensus Genome-Scale Metabolic Model of Yeast (hongzhonglu/digital_cell_course), a genome-scale metabolic model of Saccharomyces cerevisiae S288C: subsystems with one or two reactions

Propanoate metabolism
1. 2-methylcitrate synthase (r_0028), EC 2.3.3.1
   H2O + oxaloacetate + propionyl-CoA -> 2-methylcitrate + CoA + H+  (mitochondrion)
   Genes: CIT3 [YPR001W]
   Evidence: PMID 16332871
2. methylglyoxal synthase (r_1936)
   dihydroxyacetone phosphate -> methylglyoxal + phosphate  (cytoplasm)

Biotin metabolism
1. 8-amino-7-oxononanoate synthase (r_0094)
   H+ + L-alanine + pimeloyl-CoA -> 8-amino-7-oxononanoate + CO2 + CoA  (cytoplasm)
   Evidence: PMID 16269718
   Note: model.S(601,77) curated (PR #222)

Glycosylphosphatidylinositol (gpi)-anchor biosynthesis
1. GPI-anchor assembly, step 2 (r_0518), EC 3.5.1.89
   6-(N-acetyl-alpha-D-glucosaminyl)-1-phosphatidyl-1D-myo-inositol + H2O <-> 6-(alpha-D-glucosaminyl)-1-phosphatidyl-1D-myo-inositol + acetate + H+  (endoplasmic reticulum)
   Genes: GPI12 [YMR281W]
   Evidence: PMID 10085243
   Note: alternative MetaNetX ID MNXR95258 (PR #220) | KEGG ID curated (PR #220)
2. GPI-anchor assembly, step 9 (r_0523), EC 2.-.-.-
   6-O-{alpha-D-mannosyl-(1->2)-alpha-D-mannosyl-(1->6)-2-O-[(2-aminoethyl)phosphoryl]-alpha-D-mannosyl-(1->4)-alpha-D-glucosaminyl}-O-acyl-1-phosphatidyl-1D-myo-inositol + phosphatidylethanolamine backbone <-> 6-[6-(2-aminoethylphosphoryl)-alpha-mannosyl-(1->6)-2-(2-aminoethylphosphoryl)-alpha-mannosyl-(1->6)-alpha-2-(2-aminoethylphosphoryl)mannosyl-(1->4)-alpha-glucosaminyl]-O-acyl-1-phosphatidyl-1D-myo-inositol + diglyceride backbone  (endoplasmic reticulum)
   Genes: GPI11 [YDR302W] or GPI13 [YLL031C]
   Evidence: PMID 10793139

Transport [e, ce]
1. zymosterol transport (r_1278)
   zymosterol [extracellular] <-> zymosterol [cell envelope]
   Genes: PDR11 [YIL013C] or AUS1 [YOR011W]
   Evidence: PMID 12077145

Superoxide metabolism
1. superoxide:superoxide oxidoreductase (r_4190), EC 1.15.1.1
   2 H+ + 2 superoxide -> hydrogen peroxide + oxygen  (mitochondrion)
   Genes: SOD2 [YHR008C]
   Note: added after new annotation (PR #142) | rxnDirection curated (PR #227)
2. superoxide:superoxide oxidoreductase (r_4270), EC 1.15.1.1
   2 H+ + 2 superoxide -> hydrogen peroxide + oxygen  (cytoplasm)
   Genes: SOD1 [YJR104C]
   Note: added after new annotation (PR #142) | rxnDirection curated (PR #227)

Transport [m, v]
1. Zinc transporter YKE4 (r_4195)
   Zn(2+) [mitochondrion] <-> Zn(2+) [vacuole]
   Genes: ZRC1 [YMR243C] or COT1 [YOR316C]
   Note: added after new annotation (PR #142)

Other
1. Acylamide aminohydrolase (r_4231), EC 3.5.1.4
   H2O + Benzamide <-> ammonium + Benzoate  (cytoplasm)
   Genes: AMD2 [YDR242W]
   Note: added after new annotation (PR #142)

Lipoic acid metabolism
1. protein N6-(octanoyl)lysine:sulfur sulfurtransferase (r_4323), EC 2.8.1.8
   2 S-adenosyl-L-methionine + Protein N6-(octanoyl)lysine + 2 Sulfur donor <-> 2 L-methionine + Protein N6-(lipoyl)lysine + 2 5'-Deoxyadenosine  (mitochondrion)
   Genes: LIP5 [YOR196C]
   Note: added after new annotation (PR #142)
2. octanoyl-[acp]:sulfur sulfurtransferase (r_4324), EC 2.8.1.8
   octanoyl-ACP + 2 S-adenosyl-L-methionine + 2 Sulfur donor <-> 2 L-methionine + Lipoyl-[acp] + 2 5'-Deoxyadenosine  (mitochondrion)
   Genes: LIP5 [YOR196C]
   Note: added after new annotation (PR #142)

Taurine and hypotaurine metabolism
1. alkaline phosphatase (r_4351), EC 3.1.3.-
   H2O + cysteamine S-phosphate -> phosphate + cysteamine  (cytoplasm)
   Note: added after the Biolog update (PR #149); rhea:37251;cysteamine S-phosphate_P Source
2. Cysteamine:oxygen oxidoreductase (r_4353), EC 1.13.11.19
   oxygen + cysteamine -> H+ + hypotaurine  (cytoplasm)
   Note: added after the Biolog update (PR #149); rhea:14409;cysteamine S-phosphate_P Source